iAF692-acetate (desmondlun/MOST): Citric Acid Cycle
Organism: an organism or community that the file does not name
6 reactions.
The model file names no subsystems; reactions are grouped by the subsystem or pathway that their identifiers have in BiGG, VMH, KEGG or MetaCyc, so a group may be only a fragment of its pathway.

1. _fumarase (FUM), EC 4.2.1.2
   Fumarate + H2O <=> L-Malate  (cytosol)

2. malate dehydrogenase (MDH), EC 1.1.1.299, 1.1.1.37
   L-Malate + NAD+ => H+ + NADH + Oxaloacetate  (cytosol)

3. citrate synthase (CS), EC 2.3.3.1, 2.3.3.16, 2.3.3.3
   Acetyl-CoA + H2O + Oxaloacetate => Citrate + CoA + H+  (cytosol)

4. _aconitase (ACONT), EC 4.2.1.3
   Citrate <=> Isocitrate  (cytosol)

5. isocitrate dehydrogenase NADP (ICDHyr), EC 1.1.1.42
   Isocitrate + NADP+ <=> 2-Oxoglutarate + CO2 + NADPH  (cytosol)

6. 2-oxoglutarate synthase reversible (OORr)
   2-Oxoglutarate + CoA + 2 ferredoxin oxidized 2 4Fe-4S <=> CO2 + 2 ferredoxin reduced 2 4Fe-4S + H+ + Succinyl-CoA  (cytosol)